Transport, Lysosomal in an organism or community that the file does not name
Subsystem of BC03_26 (blhansen/GEM_method_review), a genome-scale metabolic model of an organism or community that the file does not name. It holds 9 reactions.
The model file names no subsystems; reactions are grouped by the subsystem or pathway that their identifiers have in BiGG, VMH, KEGG or MetaCyc, so a group may be only a fragment of its pathway.

1. digalside hs intracellular transport
   Digalactosylceramide [cytoplasm] ⇌ Digalactosylceramide [lysosome]

2. galactocerebroside intracellular transport
   N-acyl-beta-D-galactosylsphingosine [cytoplasm] ⇌ N-acyl-beta-D-galactosylsphingosine [lysosome]

3. galactose efflux from lysosome
   D-galactose [lysosome] → D-galactose [cytoplasm]

4. H2O transport, lysosomal
   H2O [cytoplasm] ⇌ H2O [lysosome]

5. Transport reaction
   palmitate [lysosome] ⇌ palmitate [cytoplasm]

6. Vesicular transport
   gamma-linolenate [cytoplasm] → gamma-linolenate [lysosome]

7. Vesicular transport
   gamma-linolenate [lysosome] → gamma-linolenate [endoplasmic reticulum]

8. Vesicular transport
   alpha-linolenate [cytoplasm] → alpha-linolenate [lysosome]

9. Vesicular transport
   alpha-linolenate [lysosome] → alpha-linolenate [endoplasmic reticulum]